Fructose and mannose metabolism in Mycoplasmoides pneumoniae 51494
Subsystem of 1263758.3 (emmamglass/PATHGENN), a genome-scale metabolic model of Mycoplasmoides pneumoniae 51494. It holds 7 reactions and 10 genes.
The model file names no subsystems; reactions are grouped by the subsystem or pathway that their identifiers have in BiGG, VMH, KEGG or MetaCyc, so a group may be only a fragment of its pathway.
Gene identifiers with a prefix, such as mpn:MPN078, appear to be sequence matches in KEGG and can belong to other species.

1. Protein-N(pai)-phosphohistidine:sugar N(pai)-phosphotransferase (rxn06348_c), EC 2.7.1.69
   D-Fructose + Protein N-pros-phosphohistidine <-> D-fructose-1-phosphate + Protein histidine  (cytosol)
   Genes: mpn:MPN078

2. D-Fructose 1-phosphate D-glyceraldehyde-3-phosphate-lyase (rxn38459_c), EC 4.1.2.13
   D-fructose-1-phosphate <-> D-Glyceraldehyde + Glycerone-phosphate  (cytosol)
   Genes: mpn:MPN025

3. Fructose-1-Phosphate Kinase (rxn30019_c), EC 2.7.1.56
   ATP + D-fructose-1-phosphate <-> ADP + H+ + D-fructose-1,6-bisphosphate  (cytosol)
   Genes: mpn:MPN079

4. Protein-N(pai)-phosphohistidine:sugar N(pai)-phosphotransferase (rxn06224_c), EC 2.7.1.69
   D-Mannitol + Protein N-pros-phosphohistidine <-> 1-O-phosphonato-D-mannitol + Protein histidine  (cytosol)
   Genes: mpn:MPN653 or dat:HRM2_08670 or mhs:MOS_199 or mpn:MPN651

5. D-Mannitol-1-Phosphate:Nad+ 5-Oxidoreductase (rxn15354_c), EC 1.1.1.140
   D-mannitol-1-phosphate + NAD <-> 6-O-phosphonato-beta-D-fructofuranose + NADH + H+  (cytosol)
   Genes: mpn:MPN652

6. D-Allose-6-Phosphate Aldose-Ketose-Isomerase (rxn08113_c), EC 5.3.1.-
   D-Allose 6-phosphate <-> Allulose 6-phosphate  (cytosol)
   Genes: mpn:MPN595

7. D-Mannose 6-phosphate 1,6-phosphomutase (rxn32754_c), EC 5.4.2.8
   D-Mannose1-phosphate <-> D-mannose-6-phosphate  (cytosol)
   Genes: mpn:MPN066

Genes: mpn:MPN078, mpn:MPN652, mpn:MPN595, mpn:MPN025, mpn:MPN653, dat:HRM2_08670, mhs:MOS_199, mpn:MPN651, mpn:MPN066, mpn:MPN079